A KEGG organism pathway
Organism: Helicobacter pylori Puno135 (Prokaryotes > Bacteria > Campylobacterota > Helicobacter)
Projected from a reference pathway through KEGG orthologs, so not all of it need apply to this organism.

Interactions and regulation (reference wiring, genes placed by orthology):
  Key: -> activation, -| inhibition, => induced expression, =| repressed expression, --- binding, -+- dissociation, ..> indirect effect, -/- lost interaction, ... state change.
  HPPN135_00535 [luxS] is linked to R-THMF (relation type not given)

Genes:
  HPPN135_00535: S-ribosylhomocysteinase [K07173; EC 4.4.1.21]
  HPPN135_06585: anthranilate synthase component I [K01657; EC 4.1.3.27]
  HPPN135_06580: anthranilate synthase component II [K01658; EC 4.1.3.27]
  HPPN135_00665: phospho-2-dehydro-3-deoxyheptonate aldolase [K01626; EC 2.5.1.54]
  ribA (HPPN135_03950): GTP cyclohydrolase II [K01497; EC 3.5.4.25]
  HPPN135_07615: riboflavin biosynthesis protein (ribG) [K11752; EC 3.5.4.26, 1.1.1.193]
  HPPN135_07325: membrane protein insertase [K03217]
  secE (HPPN135_06175): preprotein translocase subunit SecE [K03073]
  secG (HPPN135_06450): preprotein translocase subunit SecG [K03075]
  secY (HPPN135_06670): preprotein translocase subunit SecY [K03076]
  yajC (HPPN135_07890): preprotein translocase subunit YajC [K03210]
  HPPN135_03870: preprotein translocase subunit SecA [K03070; EC 7.4.2.8]
  HPPN135_03765: signal recognition particle-docking protein FtsY [K03110]
  HPPN135_05895: signal recognition particle protein [K03106; EC 3.6.5.4]

Name of this pathway: Quorum sensing - Helicobacter pylori Puno135
KEGG pathway heu02024
Class: Cellular Processes > Cellular community - prokaryotes
